One subsystem of E. coli iJR904 (bioasp/meneco-pp), a genome-scale metabolic model of an organism or community that the file does not name: 4 reactions.
The model file names no subsystems; reactions are grouped by the subsystem or pathway that their identifiers have in BiGG, VMH, KEGG or MetaCyc, so a group may be only a fragment of its pathway.

1. Phosphoglycerate dehydrogenase, EC 1.1.1.95
   3-Phospho-D-glycerate + Nicotinamide adenine dinucleotide -> H+ + 3-Phosphohydroxypyruvate + Nicotinamide adenine dinucleotide - reduced  (cytosol)

2. Phosphoserine phosphatase (L-serine), EC 3.1.3.3
   H2O + pser-L -> ser-L + Phosphate  (cytosol)

3. L-serine deaminase, EC 4.3.1.15, 4.3.1.17, 4.3.1.19
   ser-L -> Pyruvate + Ammonium  (cytosol)

4. D-serine deaminase, EC 4.3.1.18
   ser-D -> Pyruvate + Ammonium  (cytosol)

Subsystem: Glycine and Serine Metabolism